One subsystem of CH13-bin.12 (IdunBurgos/Enrichment_cultures_GEM_analysis), a genome-scale metabolic model of an organism or community that the file does not name: 4 reactions and 2 genes.
The model file names no subsystems; reactions are grouped by the subsystem or pathway that their identifiers have in BiGG, VMH, KEGG or MetaCyc, so a group may be only a fragment of its pathway.

1. Anthranilate synthase 2, EC 4.1.3.27
   Chorismate + Ammonium -> Anthranilate + H2O + H+ + Pyruvate  (cytosol)
   Genes: gene1141

2. Prephenate transaminase
   L-Glutamate + H+ + Prephenate <-> L-Arogenate + 2-Oxoglutarate  (cytosol)

3. L-Arogenate hydro-lyase, EC 4.2.1.51, 4.2.1.91
   L-Arogenate -> CO2 + H2O + L-Phenylalanine  (cytosol)
   Genes: gene1145

4. C4HP
   3-(4-Hydroxyphenyl)pyruvate + H+ <-> 4-Hydroxyphenylacetaldehyde + CO2  (cytosol)

Genes: gene1141, gene1145

Subsystem: Phenylalanine, tyrosine and tryptophan biosynthesis